Organism: Bos taurus
Category: Metabolite Pathway / Metabolic
Propagated by homology from SMP0015394

## Summary
Phosphatidylethanolamines (PE) are a class of phospholipids that incorporate a phosphoric acid headgroup into a diacylglycerol backbone. They are the second most abundant phospholipid in eukaryotic cell membranes, and contrary to phosphatidylcholine, it is concentrated with phosphatidylserine in the cell membrane's inner leaflet. In the visualization, all enzymes that are dark green in colour are membrane-localized. The first pathway synthesizes phosphatidylethanolamine from ethanolamine via the Kennedy pathway. First, the cytosol-localized enzyme choline/ethanolamine kinase catalyzes the conversion of choline into phosphocholine. Second, choline-phosphate cytidylyltransferase, localized to the endoplasmic reticulum membrane, catalyzes the conversion of phosphocholine to CDP-choline. Last, choline/ethanolaminephosphotransferase catalyzes phosphatidylcholine biosynthesis from CDP-choline. It requires either magnesium or manganese ions as cofactors. Phosphatidylethanolamine is also synthesized from phosphatidylserine at the mitochondrial inner membrane by phosphatidylserine decarboxylase. Phosphatidylserine, itself, is synthesized using a base-exchange reaction with phosphatidylcholine. This reaction is catalyzed by phosphatidylserine synthase which is located in the endoplasmic reticulum membrane.

## Reactions
1. PC(18:4(6Z,9Z,12Z,15Z)/22:0) + L-Serine => Choline + PS(18:4(6Z,9Z,12Z,15Z)/22:0); catalyst: Phosphatidylserine synthase 1 (PTDSS1); EC 2.7.8.-
2. Transport: PS(18:4(6Z,9Z,12Z,15Z)/22:0) [Endoplasmic Reticulum Membrane] => PS(18:4(6Z,9Z,12Z,15Z)/22:0) [Mitochondrial Inner Membrane]
3. PS(18:4(6Z,9Z,12Z,15Z)/22:0) => Carbon dioxide + PE(18:4(6Z,9Z,12Z,15Z)/22:0); catalyst: Phosphatidylserine decarboxylase proenzyme, mitochondrial (PISD)
4. Transport: PE(18:4(6Z,9Z,12Z,15Z)/22:0) [Endoplasmic Reticulum Membrane] => PE(18:4(6Z,9Z,12Z,15Z)/22:0) [Mitochondrial Inner Membrane]
5. Ethanolamine + Adenosine triphosphate => Adenosine diphosphate + Hydrogen Ion + O-Phosphoethanolamine; catalyst: Choline kinase alpha (CHKA); EC 2.7.1.82
6. Cytidine triphosphate + O-Phosphoethanolamine => CDP-Ethanolamine + Pyrophosphate; catalyst: Ethanolamine-phosphate cytidylyltransferase (PCYT2); EC 2.7.7.14
7. DG(18:4(6Z,9Z,12Z,15Z)/22:0/0:0) + CDP-Ethanolamine => Cytidine monophosphate + PE(18:4(6Z,9Z,12Z,15Z)/22:0); catalyst: Ethanolaminephosphotransferase 1 (SELENOI)

## Linked pathways
Phosphatidylcholine Biosynthesis via PC(18:4(6Z,9Z,12Z,15Z)/22:0)

## Proteins
Phosphatidylserine decarboxylase proenzyme, mitochondrial (PISD, Q58DH2); Ethanolamine-phosphate cytidylyltransferase (PCYT2, Q5EA75); Choline kinase alpha (CHKA, F1MI39); Phosphatidylserine synthase 1 (PTDSS1, Q2KHY9); Ethanolaminephosphotransferase 1 (SELENOI, Q17QM4)

## Metabolites
Adenosine diphosphate; Adenosine triphosphate; CDP-Ethanolamine; Carbon dioxide; Choline; Cytidine monophosphate; Cytidine triphosphate; DG(18:4(6Z,9Z,12Z,15Z)/22:0/0:0); Ethanolamine; Hydrogen Ion; L-Serine; O-Phosphoethanolamine; PC(18:4(6Z,9Z,12Z,15Z)/22:0); PE(18:4(6Z,9Z,12Z,15Z)/22:0); PS(18:4(6Z,9Z,12Z,15Z)/22:0); Pyrophosphate

## References
PMID 19393038, PMID 16305752, PMID 6859873

Pathway: Phosphatidylethanolamine Biosynthesis PE(18:4(6Z,9Z,12Z,15Z)/22:0) (SMP0082510, PW083528)